One subsystem of AGORA2 Akkermansia sp KLE1797, a genome-scale metabolic model of Akkermansia sp KLE1797, version 2.01: 6 reactions and 5 genes.

- Acetoacetate + ATP + Coenzyme A → Acetoacetyl-CoA + AMP + Diphosphate in the cytosol. Acetoacetyl Coenzyme A:Acetate Coa-Transferase (EC 6.2.1.16), encoded by unknown gene and (HMPREF3038_RS04770 or HMPREF3038_RS00675).
- Succinyl-CoA ⇌ (R)-methylmalonyl-CoA(5-) in the cytosol. Methylmalonyl-CoA mutase (EC 5.4.99.2), encoded by HMPREF3038_RS10395.
- (R)-methylmalonyl-CoA(5-) ⇌ (S)-methylmalonyl-CoA(5-) in the cytosol. methylmalonyl-CoA epimerase (EC 5.1.99.1), encoded by HMPREF3038_RS09880.
- 2-Oxobutanoate + Coenzyme A → Formate + Propanoyl-CoA in the cytosol. 2-Oxobutanoate formate lyase (EC 2.3.1.54), encoded by HMPREF3038_RS02900.
- hydrogenphosphate + Propanoyl-CoA → Coenzyme A + Propanoyl phosphate in the cytosol. Phosphate acetyltransferase (EC 2.3.1.8), no gene assigned.
- ADP + Propanoyl phosphate ⇌ ATP + Propionate in the cytosol. Propionate kinase (EC 2.7.2.1), no gene assigned.

Genes: HMPREF3038_RS04770, HMPREF3038_RS00675, HMPREF3038_RS09880, HMPREF3038_RS10395, HMPREF3038_RS02900

Subsystem: Propanoate metabolism